Stilbenoid, diarylheptanoid and gingerol biosynthesis in Bacillus subtilis (strain 168)
Subsystem of Path2Models BMID000000141836, a genome-scale metabolic model of Bacillus subtilis (strain 168). It holds 1 reaction and 2 genes.
The model assigns no subsystems; reactions are grouped by the KEGG pathway of their KEGG reaction, so a group may be only a fragment of its pathway. Arrows are two-way because the pipeline did not curate directions.

1. R04257, EC 1.14.-.-
   piceatannol <-> trans-resveratrol  (intracellular)
   Genes: cypE [BSU12210] or cypX [BSU35060]
   KEGG R04257